CH (cumbof/muODE): L-glutamate degradation II
Organism: an organism or community that the file does not name
7 reactions and 2 genes.

1. L-Aspartate:2-oxoglutarate aminotransferase (rxn00260_c0), EC 2.6.1.1, 2.6.1.57, 2.6.1.27
   2-Oxoglutarate + L-Aspartate <=> Oxaloacetate + L-Glutamate  (cytosol)
   Genes: CP036523_1_1807 or CP036523_1_2234

2. L-Phenylalanine:2-oxoglutarate aminotransferase (rxn00493_c0), EC 2.6.1.1, 2.6.1.57, 2.6.1.27
   2-Oxoglutarate + L-Phenylalanine <=> L-Glutamate + Phenylpyruvate  (cytosol)
   Genes: CP036523_1_1807 or CP036523_1_2234

3. L-Tyrosine:2-oxoglutarate aminotransferase (rxn00527_c0), EC 2.6.1.1, 2.6.1.57, 2.6.1.27
   2-Oxoglutarate + L-Tyrosine <=> L-Glutamate + p-hydroxyphenylpyruvate  (cytosol)
   Genes: CP036523_1_1807 or CP036523_1_2234

4. L-Cysteine:2-oxoglutarate aminotransferase (rxn00647_c0), EC 2.6.1.1, 2.6.1.57, 2.6.1.27
   2-Oxoglutarate + L-Cysteine <=> L-Glutamate + Mercaptopyruvate  (cytosol)
   Genes: CP036523_1_1807 or CP036523_1_2234

5. L-Cysteate:2-oxoglutarate aminotransferase (rxn01757_c0), EC 2.6.1.1, 2.6.1.57, 2.6.1.27
   2-Oxoglutarate + L-Cysteate <=> L-Glutamate + 3-Sulfopyruvate  (cytosol)
   Genes: CP036523_1_1807 or CP036523_1_2234

6. 3-Sulfino-L-alanine:2-oxoglutarate aminotransferase (rxn01906_c0), EC 2.6.1.1, 2.6.1.57, 2.6.1.27
   2-Oxoglutarate + 3-Sulfinoalanine <=> L-Glutamate + 3-Sulfinopyruvate  (cytosol)
   Genes: CP036523_1_1807 or CP036523_1_2234

7. L-erythro-4-Hydroxyglutamate:2-oxoglutarate aminotransferase (rxn15507_c0), EC 2.6.1.1, 2.6.1.57, 2.6.1.27
   2-Oxoglutarate + (2S,4R)-2-amino-4-hydroxypentanedioate <=> L-Glutamate + (2R)-2-hydroxy-4-oxopentanedioate  (cytosol)
   Genes: CP036523_1_1807 or CP036523_1_2234